One subsystem of ecoli_WT_Glc (lasillje/MSC-Thermo), a genome-scale metabolic model of an organism or community that the file does not name: 42 reactions.
The model file names no subsystems; reactions are grouped by the subsystem or pathway that their identifiers have in BiGG, VMH, KEGG or MetaCyc, so a group may be only a fragment of its pathway.

1. Amylomaltase (maltotriose), EC 2.4.1.25
   Maltose C12H22O11 + 1 H2O <=> 2 glc-D + 9.10383e-15 H+  (cytosol)

2. Amylomaltase (maltotetraose), EC 2.4.1.25
   Maltose C12H22O11 + Maltotetraose <=> glc-D + Maltopentaose  (cytosol)

3. Amylomaltase (maltopentaose), EC 2.4.1.25
   Maltose C12H22O11 + Maltopentaose <=> glc-D + Maltohexaose  (cytosol)

4. Amylomaltase (maltohexaose), EC 2.4.1.25
   Maltose C12H22O11 + Maltohexaose <=> glc-D + Maltoheptaose  (cytosol)

5. Maltodextrin glucosidase (maltopentaose), EC 3.2.1.20, 3.2.1.74
   H2O + Maltopentaose <=> glc-D + Maltotetraose  (cytosol)

6. Maltodextrin glucosidase (maltohexaose), EC 3.2.1.20
   H2O + Maltohexaose <=> glc-D + Maltopentaose  (cytosol)

7. Maltodextrin glucosidase (maltoheptaose), EC 3.2.1.20
   H2O + Maltoheptaose <=> glc-D + Maltohexaose  (cytosol)

8. Trehalose-6-phosphate hydrolase, EC 3.2.1.122, 3.2.1.93
   H2O + Alpha,alpha'-Trehalose 6-phosphate <=> D-Glucose 6-phosphate + glc-D  (cytosol)

9. Phosphoglucomutase, EC 5.4.2.2, 5.4.2.5, 5.4.2.8
   D-Glucose 1-phosphate <=> D-Glucose 6-phosphate  (cytosol)

10. Alpha,alpha-trehalose-phosphate synthase (UDP-forming), EC 2.4.1.15
   D-Glucose 6-phosphate + UDPglucose <=> Alpha,alpha'-Trehalose 6-phosphate + UDP C9H11N2O12P2 + H+  (cytosol)

11. Trehalose-phosphatase, EC 3.1.3.12
   2 H2O + Alpha,alpha'-Trehalose 6-phosphate => Phosphate + 2 glc-D  (cytosol)

12. Maltodextrin phosphorylase (maltohexaose), EC 2.4.1.1
   Maltohexaose + Phosphate <=> D-Glucose 1-phosphate + Maltopentaose  (cytosol)

13. Maltodextrin phosphorylase (maltopentaose), EC 2.4.1.1
   Maltopentaose + Phosphate <=> D-Glucose 1-phosphate + Maltotetraose  (cytosol)

14. Maltodextrin phosphorylase (maltoheptaose), EC 2.4.1.1
   Maltoheptaose + Phosphate <=> D-Glucose 1-phosphate + Maltohexaose  (cytosol)

15. 2,5-diketo-D-gluconate reductase
   2,5-diketo-D-gluconate + Nicotinamide adenine dinucleotide phosphate - reduced + H+ <=> 2-Dehydro-L-gulonate + Nicotinamide adenine dinucleotide phosphate  (cytosol)

16. 2-dehydro-L-gulonate reductase (NADH)
   2-Dehydro-L-gulonate + Nicotinamide adenine dinucleotide - reduced + H+ <=> idon-L + Nicotinamide adenine dinucleotide  (cytosol)

17. 2-dehydro-L-gulonate reductase (NADPH)
   2-Dehydro-L-gulonate + Nicotinamide adenine dinucleotide phosphate - reduced + H+ <=> idon-L + Nicotinamide adenine dinucleotide phosphate  (cytosol)

18. L-idonate 5-dehydrogenase, EC 1.1.1.264, 1.1.1.366
   5-Dehydro-D-gluconate + Nicotinamide adenine dinucleotide - reduced + H+ <=> idon-L + Nicotinamide adenine dinucleotide  (cytosol)

19. L-indonate 5-dehydrogenase (NADP), EC 1.1.1.264
   5-Dehydro-D-gluconate + Nicotinamide adenine dinucleotide phosphate - reduced + H+ <=> idon-L + Nicotinamide adenine dinucleotide phosphate  (cytosol)

20. 2,5-diketo-D-gluconate reductase (NADH)
   2,5-diketo-D-gluconate + Nicotinamide adenine dinucleotide - reduced + H+ <=> 5-Dehydro-D-gluconate + Nicotinamide adenine dinucleotide  (cytosol)

21. 2,5-diketo-D-gluconate reductase (NADPH), EC 1.1.1, 1.1.1.215
   2,5-diketo-D-gluconate + Nicotinamide adenine dinucleotide phosphate - reduced + H+ <=> 5-Dehydro-D-gluconate + Nicotinamide adenine dinucleotide phosphate  (cytosol)

22. Deoxyribose-phosphate aldolase, EC 4.1.2.4
   2-Deoxy-D-ribose 1-phosphate + 3.55271e-15 H+ <=> Acetaldehyde + Glyceraldehyde 3-phosphate  (cytosol)

23. Aldehyde dehydrogenase (acetaldehyde, NAD), EC 1.2.1.3, 1.2.1.5
   Acetaldehyde + H2O + Nicotinamide adenine dinucleotide => Acetate + Nicotinamide adenine dinucleotide - reduced + 2 H+  (cytosol)

24. Glucosamine-6-phosphate deaminase, EC 3.5.99.6
   D-Glucosamine 6-phosphate + H2O + 0.541707 H+ <=> D-Fructose 6-phosphate + Ammonia  (cytosol)

25. Gluconokinase, EC 2.7.1.12
   ATP C10H12N5O13P3 + D-Gluconate => 6-Phospho-D-gluconate + ADP C10H12N5O10P2 + H+  (cytosol)

26. Hydroxypyruvate isomerase, EC 5.3.1.22
   Hydroxypyruvate <=> 2-Hydroxy-3-oxopropanoate  (cytosol)

27. Hydroxypyruvate reductase (NADH), EC 1.1.1.26, 1.1.1.29, 1.1.1.81
   Hydroxypyruvate + Nicotinamide adenine dinucleotide - reduced + H+ <=> (R)-Glycerate + Nicotinamide adenine dinucleotide  (cytosol)

28. Hydroxypyruvate reductase (NADPH), EC 1.1.1, 1.1.1.79, 1.1.1.81
   Hydroxypyruvate + Nicotinamide adenine dinucleotide phosphate - reduced + H+ <=> (R)-Glycerate + Nicotinamide adenine dinucleotide phosphate  (cytosol)

29. 2-Oxobutanoate formate lyase, EC 2.3.1, 2.3.1.54
   2-Oxobutanoate + Coenzyme A <=> Formate + Propanoyl-CoA  (cytosol)

30. Acetate-CoA ligase (ADP-forming), EC 6.2.1.13
   ATP C10H12N5O13P3 + Coenzyme A + Propionate (n-C3:0) <=> ADP C10H12N5O10P2 + Phosphate + Propanoyl-CoA  (cytosol)

31. Methylmalonyl-CoA decarboxylase, EC 4.1.1.41, 4.1.1.9
   H2O + Succinyl-CoA + 1.42109e-14 H+ <=> co2tot + Propanoyl-CoA  (cytosol)

32. Propionate kinase, EC 2.7.2.15
   ADP C10H12N5O10P2 + 1 Phosphate + 1 Propanoyl-CoA + 7.10543e-15 H+ <=> ATP C10H12N5O13P3 + Propionate (n-C3:0) + 1 Coenzyme A  (cytosol)

33. Propanoyl-CoA: succinate CoA-transferase, EC 2.8.3.1
   Propanoyl-CoA + Succinate <=> Propionate (n-C3:0) + Succinyl-CoA  (cytosol)

34. Arabinose-5-phosphate isomerase, EC 5.3.1.13
   1.00048 ru5p-D + 11.9048 Acetyl-CoA + 57.3869 H2O + 132.216 Nicotinamide adenine dinucleotide phosphate - reduced + 5.25617 5,10-Methylenetetrahydrofolate + 14.119 Nicotinamide adenine dinucleotide + 13.8597 10-Formyltetrahydrofolate + 89.0171 ATP C10H12N5O13P3 + 0.008 peEC + 21.2286 Phosphoenolpyruvate + 7.50238 Orotate C5H3N2O4 + 22.7128 5-Phospho-alpha-D-ribose 1-diphosphate + 11.8952 Succinyl-CoA + 8.59481 glu-L + 0.065 Dihydroxyacetone phosphate + 0.065 Iminoaspartate + 3.47619 hom-L + 48.5647 Pyruvate + 1.71429 UTP C9H11N2O15P3 + 11.7183 asp-L + 31.6965 Malonyl-[acyl-carrier protein] + 28.0528 gln-L + 0.166667 Putrescine + 0.2 Myristoyl-ACP (n-C14:0ACP) + 1.31429 ala-D + 0.166667 2-keto-4-methylthiobutyrate + 5.54902 Reduced thioredoxin + 4.999 Acetoacetyl-ACP + 0.657143 ala-L + 0.588095 DUMP C9H11N2O8P + 11.7169 Glycine + 6.73974 GTP C10H12N5O14P3 + 0.00614286 pgEC + 0.4 UDPglucose + 1.71429 D-Glucosamine 6-phosphate + 5.54902 Sulfate + 8.41905 L-Aspartate 4-semialdehyde + 11.7169 N2-Formyl-N1-(5-phospho-D-ribosyl)glycinamide + 1.0014 CTP C9H12N3O14P3 + 6.57143 2-Oxobutanoate + 9.78571 D-Erythrose 4-phosphate + 3.4776 cys-L + 0.6 Sedoheptulose 7-phosphate => 11.7169 Fumarate + 9.57143 3-Methyl-2-oxobutanoate + 23.8014 Coenzyme A + 720.768 H+ + 132.216 Nicotinamide adenine dinucleotide phosphate + 14.119 Nicotinamide adenine dinucleotide - reduced + 1.19048 5-Methyltetrahydrofolate + 1.25714 UDP C9H11N2O12P2 + 19.1159 5,6,7,8-Tetrahydrofolate + 79.965 ADP C10H12N5O10P2 + 80.5988 co2tot + 36.2713 Diphosphate + 0.601405 CMP C9H12N3O8P + 0.008 12dgrEC + 120.782 Phosphate + 0.657143 peptidoEC + 11.8952 Succinate + 0.166667 2,3-diketo-5-methylthio-1-phosphopentane + 6.7409 AMP C10H12N5O7P + 3.47643 Ammonia + 32.8965 ACP + 34.8 2-Oxoglutarate + 6.57143 ile-L + 0.000238095 Flavin adenine dinucleotide oxidized + 1.28571 C'-(3-Indolyl)-glycerol 3-phosphate + 10.1905 leu-L + 0.065 Nicotinate D-ribonucleotide + 7.7619 lys-L + 8.35952 UMP C9H11N2O9P + 0.166667 Spermidine + 2.14286 his-L + 3.47619 met-L + 5.54902 Oxidized thioredoxin + 0.4 Acetate + 3.225 Cis-octadec-11-enoyl-[acyl-carrier protein] (n-C18:1) + 5.54902 Hydrogen sulfide + 0.588095 DTMP C10H13N2O8P + 3.11905 tyr-L + 11.7169 N1-(5-Phospho-D-ribosyl)glycinamide + 1.19119 Formate + 0.00307143 clpnEC + 0.153571 Glycerol + 0.4 CDP C9H12N3O11P2 + 0.2 lpsEC + 0.4515 Cis-hexadec-9-enoyl-[acyl-carrier protein] (n-C16:1) + 0.166667 Adenine + 5.54902 GDP C10H12N5O11P2 + 1.19048 Glycolate C2H3O3 + 4.19048 phe-L + 13.8597 IMP C10H11N4O8P + 0.3225 Cis-tetradec-7-enoyl-[acyl-carrier protein] (n-C14:1)  (cytosol)

35. Glycerol dehydrogenase, EC 1.1.1.6
   Glycerol + Nicotinamide adenine dinucleotide <=> Dihydroxyacetone + Nicotinamide adenine dinucleotide - reduced + H+  (cytosol)

36. Dihydroxyacetone phosphotransferase, EC 2.7.1.121
   Dihydroxyacetone + Phosphoenolpyruvate <=> Dihydroxyacetone phosphate + Pyruvate  (cytosol)

37. Glycerol-3-phosphate dehydrogenase (NADP), EC 1.1.1.94
   Glycerol 3-phosphate + Nicotinamide adenine dinucleotide phosphate <=> Dihydroxyacetone phosphate + Nicotinamide adenine dinucleotide phosphate - reduced + H+  (cytosol)

38. Glycerol kinase, EC 2.7.1.30
   ATP C10H12N5O13P3 + Glycerol <=> ADP C10H12N5O10P2 + Glycerol 3-phosphate + H+  (cytosol)

39. Glycolate oxidase
   Glycolate C2H3O3 + Ubiquinone-8 => Glyoxylate + Ubiquinol-8  (cytosol)

40. Glycolate oxidase
   Glycolate C2H3O3 + Menaquinone 8 <=> Glyoxylate + Menaquinol 8  (cytosol)

41. Glycolate oxidase
   2-Demethylmenaquinone 8 + Glycolate C2H3O3 <=> 2-Demethylmenaquinol 8 + Glyoxylate + 0.108272 H+  (cytosol)

42. Phosphopentomutase, EC 5.4.2, 5.4.2.2, 5.4.2.7
   Alpha-D-Ribose 1-phosphate <=> Alpha-D-Ribose 5-phosphate  (cytosol)

Subsystem: Alternate Carbon Metabolism